SRR9275519.asm1 (Gibbons-Lab/2021_microbiome_course_data): Transport, Inner Membrane (part 2 of 2)
Organism: an organism or community that the file does not name
201 reactions and 101 genes.
The model file names no subsystems; reactions are grouped by the subsystem or pathway that their identifiers have in BiGG, VMH, KEGG or MetaCyc, so a group may be only a fragment of its pathway.

- ATP [cytosol] + H2O [cytosol] + Ornithine [periplasm] => ADP [cytosol] + H+ [cytosol] + Ornithine [cytosol] + Phosphate [cytosol]. Ornithine transport via ABC system (periplasm) (EC 3.6.3.21), encoded by k141_45_54 or (k141_20_52 and k141_46_119) or (k141_20_54 and k141_45_54) or (k141_20_54 and k141_46_119) or (k141_20_52 and k141_45_54 and k141_45_55) or (k141_20_54 and k141_45_24 and k141_45_25 and k141_45_27).
- ATP [cytosol] + H2O [cytosol] + 1,2-didodecanoyl-sn-glycerol 3-phosphate [cytosol] => ADP [cytosol] + H+ [cytosol] + 1,2-didodecanoyl-sn-glycerol 3-phosphate [periplasm] + Phosphate [cytosol]. Phosphatidate transport via ABC system (n-C12:0, periplasm), encoded by k141_42_14.
- ATP [cytosol] + H2O [cytosol] + 1,2-ditetradecanoyl-sn-glycerol 3-phosphate [cytosol] => ADP [cytosol] + H+ [cytosol] + 1,2-ditetradecanoyl-sn-glycerol 3-phosphate [periplasm] + Phosphate [cytosol]. Phosphatidate transport via ABC system (n-C14:0, periplasm), encoded by k141_42_14.
- ATP [cytosol] + H2O [cytosol] + 1,2-ditetradec-7-enoyl-sn-glycerol 3-phosphate [cytosol] => ADP [cytosol] + H+ [cytosol] + 1,2-ditetradec-7-enoyl-sn-glycerol 3-phosphate [periplasm] + Phosphate [cytosol]. Phosphatidate transport via ABC system (n-C14:1, periplasm), encoded by k141_42_14.
- ATP [cytosol] + H2O [cytosol] + 1,2-dihexadecanoyl-sn-glycerol 3-phosphate [cytosol] => ADP [cytosol] + H+ [cytosol] + 1,2-dihexadecanoyl-sn-glycerol 3-phosphate [periplasm] + Phosphate [cytosol]. Phosphatidate transport via ABC system (n-C16:0, periplasm), encoded by k141_42_14.
- ATP [cytosol] + H2O [cytosol] + 1,2-dihexadec-9-enoyl-sn-glycerol 3-phosphate [cytosol] => ADP [cytosol] + H+ [cytosol] + 1,2-dihexadec-9-enoyl-sn-glycerol 3-phosphate [periplasm] + Phosphate [cytosol]. Phosphatidate transport via ABC system (n-C16:1, periplasm), encoded by k141_42_14.
- ATP [cytosol] + H2O [cytosol] + 1,2-dioctadecanoyl-sn-glycerol 3-phosphate [cytosol] => ADP [cytosol] + H+ [cytosol] + 1,2-dioctadecanoyl-sn-glycerol 3-phosphate [periplasm] + Phosphate [cytosol]. Phosphatidate transport via ABC system (n-C18:0, periplasm), encoded by k141_42_14.
- ATP [cytosol] + H2O [cytosol] + 1,2-dioctadec-11-enoyl-sn-glycerol 3-phosphate [cytosol] => ADP [cytosol] + H+ [cytosol] + 1,2-dioctadec-11-enoyl-sn-glycerol 3-phosphate [periplasm] + Phosphate [cytosol]. Phosphatidate transport via ABC system (n-C18:1, periplasm), encoded by k141_42_14.
- ATP [cytosol] + H2O [cytosol] + Phosphatidylethanolamine (didodecanoyl, n-C12:0) [cytosol] => ADP [cytosol] + H+ [cytosol] + Phosphatidylethanolamine (didodecanoyl, n-C12:0) [periplasm] + Phosphate [cytosol]. Phosphatidylethanolamine transport via ABC system (n-C12:0, periplasm), encoded by k141_42_14.
- ATP [cytosol] + H2O [cytosol] + Phosphatidylethanolamine (ditetradecanoyl, n-C14:0) [cytosol] => ADP [cytosol] + H+ [cytosol] + Phosphatidylethanolamine (ditetradecanoyl, n-C14:0) [periplasm] + Phosphate [cytosol]. Phosphatidylethanolamine transport via ABC system (n-C14:0, periplasm), encoded by k141_42_14.
- ATP [cytosol] + H2O [cytosol] + Phosphatidylethanolamine (ditetradec-7-enoyl, n-C14:1) [cytosol] => ADP [cytosol] + H+ [cytosol] + Phosphatidylethanolamine (ditetradec-7-enoyl, n-C14:1) [periplasm] + Phosphate [cytosol]. Phosphatidylethanolamine transport via ABC system (n-C14:1, periplasm), encoded by k141_42_14.
- ATP [cytosol] + H2O [cytosol] + Phosphatidylethanolamine (dihexadecanoyl, n-C16:0) [cytosol] => ADP [cytosol] + H+ [cytosol] + Phosphatidylethanolamine (dihexadecanoyl, n-C16:0) [periplasm] + Phosphate [cytosol]. Phosphatidylethanolamine transport via ABC system (n-C16:0, periplasm), encoded by k141_42_14.
- ATP [cytosol] + H2O [cytosol] + Phosphatidylethanolamine (dihexadec-9enoyl, n-C16:1) [cytosol] => ADP [cytosol] + H+ [cytosol] + Phosphatidylethanolamine (dihexadec-9enoyl, n-C16:1) [periplasm] + Phosphate [cytosol]. Phosphatidylethanolamine transport via ABC system (n-C16:1, periplasm), encoded by k141_42_14.
- ATP [cytosol] + H2O [cytosol] + Phosphatidylethanolamine (dioctadecanoyl, n-C18:0) [cytosol] => ADP [cytosol] + H+ [cytosol] + Phosphatidylethanolamine (dioctadecanoyl, n-C18:0) [periplasm] + Phosphate [cytosol]. Phosphatidylethanolamine transport via ABC system (n-C18:0, periplasm), encoded by k141_42_14.
- ATP [cytosol] + H2O [cytosol] + Phosphatidylethanolamine (dioctadec-11-enoyl, n-C18:1) [cytosol] => ADP [cytosol] + H+ [cytosol] + Phosphatidylethanolamine (dioctadec-11-enoyl, n-C18:1) [periplasm] + Phosphate [cytosol]. Phosphatidylethanolamine transport via ABC system (n-C18:1, periplasm), encoded by k141_42_14.
- ATP [cytosol] + H2O [cytosol] + Phosphatidylglycerol (didodecanoyl, n-C12:0) [cytosol] => ADP [cytosol] + H+ [cytosol] + Phosphatidylglycerol (didodecanoyl, n-C12:0) [periplasm] + Phosphate [cytosol]. Phosphatidylglycerol transport via ABC system (n-C12:0, periplasm), encoded by k141_42_14.
- ATP [cytosol] + H2O [cytosol] + Phosphatidylglycerol (ditetradecanoyl, n-C14:0) [cytosol] => ADP [cytosol] + H+ [cytosol] + Phosphatidylglycerol (ditetradecanoyl, n-C14:0) [periplasm] + Phosphate [cytosol]. Phosphatidylglycerol transport via ABC system (n-C14:0, periplasm), encoded by k141_42_14.
- ATP [cytosol] + H2O [cytosol] + Phosphatidylglycerol (ditetradec-7-enoyl, n-C14:1) [cytosol] => ADP [cytosol] + H+ [cytosol] + Phosphatidylglycerol (ditetradec-7-enoyl, n-C14:1) [periplasm] + Phosphate [cytosol]. Phosphatidylglycerol transport via ABC system (n-C14:1, periplasm), encoded by k141_42_14.
- ATP [cytosol] + H2O [cytosol] + Phosphatidylglycerol (dihexadecanoyl, n-C16:0) [cytosol] => ADP [cytosol] + H+ [cytosol] + Phosphatidylglycerol (dihexadecanoyl, n-C16:0) [periplasm] + Phosphate [cytosol]. Phosphatidylglycerol transport via ABC system (n-C16:0, periplasm), encoded by k141_42_14.
- ATP [cytosol] + H2O [cytosol] + Phosphatidylglycerol (dihexadec-9-enoyl, n-C16:1) [cytosol] => ADP [cytosol] + H+ [cytosol] + Phosphatidylglycerol (dihexadec-9-enoyl, n-C16:1) [periplasm] + Phosphate [cytosol]. Phosphatidylglycerol transport via ABC system (n-C16:1, periplasm), encoded by k141_42_14.
- ATP [cytosol] + H2O [cytosol] + Phosphatidylglycerol (dioctadecanoyl, n-C18:0) [cytosol] => ADP [cytosol] + H+ [cytosol] + Phosphatidylglycerol (dioctadecanoyl, n-C18:0) [periplasm] + Phosphate [cytosol]. Phosphatidylglycerol transport via ABC system (n-C18:0, periplasm), encoded by k141_42_14.
- ATP [cytosol] + H2O [cytosol] + Phosphatidylglycerol (dioctadec-11-enoyl, n-C18:1) [cytosol] => ADP [cytosol] + H+ [cytosol] + Phosphatidylglycerol (dioctadec-11-enoyl, n-C18:1) [periplasm] + Phosphate [cytosol]. Phosphatidylglycerol transport via ABC system (n-C18:1, periplasm), encoded by k141_42_14.
- ATP [cytosol] + H2O [cytosol] + Phosphatidylglycerophosphate (didodecanoyl, n-C12:0) [cytosol] => ADP [cytosol] + H+ [cytosol] + Phosphatidylglycerophosphate (didodecanoyl, n-C12:0) [periplasm] + Phosphate [cytosol]. Phosphatidylglycerophosphate transport via ABC system (n-C12:0, periplasm), encoded by k141_42_14.
- ATP [cytosol] + H2O [cytosol] + Phosphatidylglycerophosphate (ditetradecanoyl, n-C14:0) [cytosol] => ADP [cytosol] + H+ [cytosol] + Phosphatidylglycerophosphate (ditetradecanoyl, n-C14:0) [periplasm] + Phosphate [cytosol]. Phosphatidylglycerophosphate transport via ABC system (n-C14:0, periplasm), encoded by k141_42_14.
- ATP [cytosol] + H2O [cytosol] + Phosphatidylglycerophosphate (ditetradec-7-enoyl, n-C14:1) [cytosol] => ADP [cytosol] + H+ [cytosol] + Phosphatidylglycerophosphate (ditetradec-7-enoyl, n-C14:1) [periplasm] + Phosphate [cytosol]. Phosphatidylglycerophosphate transport via ABC system (n-C14:1, periplasm), encoded by k141_42_14.
- ATP [cytosol] + H2O [cytosol] + Phosphatidylglycerophosphate (dihexadecanoyl, n-C16:0) [cytosol] => ADP [cytosol] + H+ [cytosol] + Phosphatidylglycerophosphate (dihexadecanoyl, n-C16:0) [periplasm] + Phosphate [cytosol]. Phosphatidylglycerophosphate transport via ABC system (n-C16:0, periplasm), encoded by k141_42_14.
- ATP [cytosol] + H2O [cytosol] + Phosphatidylglycerophosphate (dihexadec-9-enoyl, n-C16:1) [cytosol] => ADP [cytosol] + H+ [cytosol] + Phosphatidylglycerophosphate (dihexadec-9-enoyl, n-C16:1) [periplasm] + Phosphate [cytosol]. Phosphatidylglycerophosphate transport via ABC system (n-C16:1, periplasm), encoded by k141_42_14.
- ATP [cytosol] + H2O [cytosol] + Phosphatidylglycerophosphate (dioctadecanoyl, n-C18:0) [cytosol] => ADP [cytosol] + H+ [cytosol] + Phosphatidylglycerophosphate (dioctadecanoyl, n-C18:0) [periplasm] + Phosphate [cytosol]. Phosphatidylglycerophosphate transport via ABC system (n-C18:0, periplasm), encoded by k141_42_14.
- ATP [cytosol] + H2O [cytosol] + Phosphatidylglycerophosphate (dioctadec-11-enoyl, n-C18:1) [cytosol] => ADP [cytosol] + H+ [cytosol] + Phosphatidylglycerophosphate (dioctadec-11-enoyl, n-C18:1) [periplasm] + Phosphate [cytosol]. Phosphatidylglycerophosphate transport via ABC system (n-C18:1, periplasm), encoded by k141_42_14.
- Sodium [periplasm] + Propionate (n-C3:0) [periplasm] => Sodium [cytosol] + Propionate (n-C3:0) [cytosol]. Na+/Propionate symporter (periplasm), encoded by k141_25_150.
- ATP [cytosol] + H2O [cytosol] + L-Proline [periplasm] => ADP [cytosol] + H+ [cytosol] + Phosphate [cytosol] + L-Proline [cytosol]. L-proline transport via ABC system (periplasm), encoded by k141_42_36 or k141_45_20 or (k141_20_51 and k141_20_53 and k141_45_26) or (k141_25_104 and k141_25_105 and k141_25_106 and k141_25_107 and k141_45_85).
- H+ [periplasm] + L-Proline [periplasm] => H+ [cytosol] + L-Proline [cytosol]. L-proline reversible transport via proton symport (periplasm), encoded by k141_25_77.
- Sodium [periplasm] + L-Proline [periplasm] => Sodium [cytosol] + L-Proline [cytosol]. Na+/Proline-L symporter (periplasm), encoded by k141_25_150.
- ATP [cytosol] + H2O [cytosol] + Putrescine [periplasm] => ADP [cytosol] + H+ [cytosol] + Phosphate [cytosol] + Putrescine [cytosol]. Putrescine transport via ABC system (periplasm) (EC 3.6.3.31), encoded by k141_26_86 or k141_31_225 or k141_38_24 or k141_39_11 or k141_45_339 or k141_45_62 or (k141_1_5 and k141_45_339).
- H+ [periplasm] + Putrescine [periplasm] => H+ [cytosol] + Putrescine [cytosol]. Putrescine transport in via proton symport, encoded by k141_45_36.
- Quinate [periplasm] <=> Quinate [cytosol]. Quinate transport (periplasm), no gene assigned.
- H+ [periplasm] + Quinate [periplasm] => H+ [cytosol] + Quinate [cytosol]. Quinateproton symport transport, encoded by k141_25_93.
- 3 Hydroxy 4Z decenic acid [periplasm] <=> 3 Hydroxy 4Z decenic acid [cytosol]. R 3 Hydroxy acid transport diffusion C101   periplasm, no gene assigned.
- 3 hydroxyoctanoic acid [periplasm] <=> 3 hydroxyoctanoic acid [cytosol]. R 3 Hydroxy acid transport diffusion C80   periplasm, no gene assigned.
- ATP [cytosol] + H2O [cytosol] + D-Ribose [periplasm] => ADP [cytosol] + H+ [cytosol] + Phosphate [cytosol] + D-Ribose [cytosol]. D-ribose transport via ABC system (periplasm) (EC 3.6.3.17), encoded by k141_31_182 or k141_31_238 or k141_45_125 or k141_46_74.
- ATP [cytosol] + H2O [cytosol] + Salmochelin-S4 [cytosol] => ADP [cytosol] + H+ [cytosol] + Phosphate [cytosol] + Salmochelin-S4 [periplasm]. Salmochelin S4 transport via ABC system periplasm, encoded by k141_42_15.
- Sodium [periplasm] + L-Serine [periplasm] => Sodium [cytosol] + L-Serine [cytosol]. L-serine via sodium symport (periplasm), encoded by k141_45_51.
- H+ [periplasm] + Shikimate [periplasm] => H+ [cytosol] + Shikimate [cytosol]. Shikimate transport in via proton symport (periplasm), encoded by k141_25_93.
- ATP [cytosol] + H2O [cytosol] + Sulfite [periplasm] => ADP [cytosol] + H+ [cytosol] + Phosphate [cytosol] + Sulfite [cytosol]. Sulfite transport via ABC system (periplasm), encoded by k141_45_339 or (k141_25_85 and k141_26_86 and k141_42_50).
- Phosphoenolpyruvate [cytosol] + Sucrose [periplasm] => Pyruvate [cytosol] + Sucrose 6-phosphate [cytosol]. Sucrose transport via PEP:Pyr  (periplasm), encoded by k141_45_363.
- ATP [cytosol] + H2O [cytosol] + L-Threonine [periplasm] => ADP [cytosol] + H+ [cytosol] + Phosphate [cytosol] + L-Threonine [cytosol]. L-threonine transport via ABC system (periplasm), encoded by k141_45_81 and k141_45_82 and k141_45_83 and k141_45_84.
- Sodium [periplasm] + L-Threonine [periplasm] => Sodium [cytosol] + L-Threonine [cytosol]. L-threonine  via sodium symport (periplasm), encoded by k141_45_51.
- 2 4 6 Trinitrotoluene [periplasm] => 2 4 6 Trinitrotoluene [cytosol]. Trinitrotoluene transport via diffusion  periplasm to cytosol  irreversible, no gene assigned.
- Phosphoenolpyruvate [cytosol] + Trehalose [periplasm] => Pyruvate [cytosol] + Alpha,alpha'-Trehalose 6-phosphate [cytosol]. Trehalose transport via PEP:Pyr PTS (periplasm) (EC 2.7.1.69), encoded by k141_45_164 or k141_45_363.
- 4-Hydroxybenzoate [periplasm] + H+ [periplasm] => 4-Hydroxybenzoate [cytosol] + H+ [cytosol]. UHBZ1t LPAREN pp RPAREN, encoded by k141_26_138.
- H+ [periplasm] + Urate [periplasm] => H+ [cytosol] + Urate [cytosol]. Uric acid transporter, encoded by k141_46_124.
- H+ [periplasm] + Uracil [periplasm] => H+ [cytosol] + Uracil [cytosol]. Uracil transport in via proton symport (periplasm), encoded by k141_46_124 or k141_46_196.
- Urea [periplasm] <=> Urea [cytosol]. Urea transport via facilitate diffusion (periplasm), encoded by k141_39_32.
- ATP [cytosol] + H2O [cytosol] + L-Valine [periplasm] => ADP [cytosol] + H+ [cytosol] + Phosphate [cytosol] + L-Valine [cytosol]. L-valine transport via ABC system (periplasm), encoded by (k141_20_51 and k141_20_53 and k141_45_26) or (k141_45_81 and k141_45_82 and k141_45_83 and k141_45_84).
- H+ [periplasm] + Xanthine [periplasm] => H+ [cytosol] + Xanthine [cytosol]. Xanthine transport in via proton symport (periplasm), encoded by k141_46_124 or k141_46_196.
- Xanthine [periplasm] <=> Xanthine [cytosol]. Xanthine reversible transport (periplasm), no gene assigned.
- ATP [cytosol] + H2O [cytosol] + D-Xylose [periplasm] => ADP [cytosol] + H+ [cytosol] + Phosphate [cytosol] + D-Xylose [cytosol]. D-xylose transport via ABC system (periplasm), encoded by k141_31_238.
- H+ [periplasm] + D-Xylose [periplasm] => H+ [cytosol] + D-Xylose [cytosol]. D-xylose transport in via proton symport (periplasm), encoded by k141_26_29 or k141_42_17 or k141_44_8.
- ATP [cytosol] + H2O [cytosol] + (2R,4S)-2-methyl-2,3,3,4-tetrahydroxytetrahydrofuran [periplasm] => ADP [cytosol] + H+ [cytosol] + (2R,4S)-2-methyl-2,3,3,4-tetrahydroxytetrahydrofuran [cytosol] + Phosphate [cytosol]. Autoinducer-2 ABC transporter, encoded by k141_25_104.
- (2R,4S)-2-methyl-2,3,3,4-tetrahydroxytetrahydrofuran [cytosol] => (2R,4S)-2-methyl-2,3,3,4-tetrahydroxytetrahydrofuran [periplasm]. Quorum signal AI-2 exporter, no gene assigned.
- L-Arabinose [periplasm] + ATP [cytosol] + H2O [cytosol] => ADP [cytosol] + L-Arabinose [cytosol] + H+ [cytosol] + Phosphate [cytosol]. L-arabinose transport via ABC system (periplasm) (EC 3.6.3.17), encoded by k141_46_74.
- L-Arabinose [cytosol] + H+ [periplasm] => L-Arabinose [periplasm] + H+ [cytosol]. L-arabinose transport via proton antiport (periplasm), encoded by k141_20_58 or k141_26_79.
- L-Arabinose [periplasm] + H+ [periplasm] => L-Arabinose [cytosol] + H+ [cytosol]. L-arabinose transport via proton symport (periplasm), encoded by k141_42_17.
- Cadmium [cytosol] + H+ [periplasm] + Potassium [periplasm] => Cadmium [periplasm] + H+ [cytosol] + Potassium [cytosol]. Cadmium (Cd+2) transport out via proton antiport (periplasm), encoded by k141_26_93.
- Potassium [cytosol] + Ammonium [periplasm] => Potassium [periplasm] + Ammonium [cytosol]. Ammonium transport out via K+ antiport (periplasm), encoded by k141_25_35.
- Co2+ [cytosol] + H+ [periplasm] + Potassium [periplasm] => Co2+ [periplasm] + H+ [cytosol] + Potassium [cytosol]. Cobalt transport out via proton antiporter (periplasm), encoded by k141_26_93.
- H+ [periplasm] + Potassium [periplasm] + Nickel [cytosol] => H+ [cytosol] + Potassium [cytosol] + Nickel [periplasm]. Nickel transport out via antiport (periplasm), encoded by k141_26_93.
- H+ [periplasm] + Potassium [periplasm] + Zinc [cytosol] => H+ [cytosol] + Potassium [cytosol] + Zinc [periplasm]. Zinc transport out via antiport (periplasm), encoded by k141_26_93.
- ATP [cytosol] + Choline [periplasm] + H2O [cytosol] => ADP [cytosol] + Choline [cytosol] + H+ [cytosol] + Phosphate [cytosol]. Choline transport via ABC system (periplasm), encoded by k141_46_59.
- Choline [cytosol] + H+ [periplasm] => Choline [periplasm] + H+ [cytosol]. Choline transport via proton antiport (periplasm), no gene assigned.
- ATP [cytosol] + D-Carnitine [periplasm] + H2O [cytosol] => ADP [cytosol] + D-Carnitine [cytosol] + H+ [cytosol] + Phosphate [cytosol]. D-carnitine transport via ABC system (periplasm), encoded by k141_42_36.
- D-Carnitine [cytosol] + L-Carnitine [periplasm] => D-Carnitine [periplasm] + L-Carnitine [cytosol]. L-carnitine/D-carnitine antiporter (periplasm), no gene assigned.
- ATP [cytosol] + Chromate [periplasm] + H2O [cytosol] => ADP [cytosol] + Chromate [cytosol] + H+ [cytosol] + Phosphate [cytosol]. Chromate transport via ABC system (periplasm), encoded by k141_45_339 or (k141_25_85 and k141_26_86 and k141_42_50).
- Chromate [cytosol] + H+ [periplasm] => Chromate [periplasm] + H+ [cytosol]. Chromate transport out via proton antiport (cytoplasm to periplasm), no gene assigned.
- ATP [cytosol] + L-Cysteine [cytosol] + H2O [cytosol] => ADP [cytosol] + L-Cysteine [periplasm] + H+ [cytosol] + Phosphate [cytosol]. L-cysteine export via ABC system (cytoplasm to periplasm) (EC 3.6.3.21), encoded by k141_25_58 or k141_39_90 or (k141_39_90 and k141_43_44).
- ATP [cytosol] + L-Cysteine [periplasm] + H2O [cytosol] => ADP [cytosol] + L-Cysteine [cytosol] + H+ [cytosol] + Phosphate [cytosol]. L-cysteine uptake via ABC system (periplasm) (EC 3.6.3.21), encoded by (k141_20_49 and k141_45_25) or (k141_20_49 and k141_45_24 and k141_45_25).
- D Arabinose [periplasm] + H+ [periplasm] => D Arabinose [cytosol] + H+ [cytosol]. D-arabinose transport via proton symport (periplasm), encoded by k141_42_17.
- D Arabinose [cytosol] + H+ [periplasm] => D Arabinose [periplasm] + H+ [cytosol]. D-arabinose transport via proton antiport (periplasm), no gene assigned.
- ATP [cytosol] + Glycine betaine [periplasm] + H2O [cytosol] => ADP [cytosol] + Glycine betaine [cytosol] + H+ [cytosol] + Phosphate [cytosol]. Glycine betaine transport via ABC system (periplasm), encoded by k141_46_59.
- Glycine betaine [cytosol] + H+ [periplasm] => Glycine betaine [periplasm] + H+ [cytosol]. Glycine betaine transport via proton antiport (periplasm), no gene assigned.
- Glycine [periplasm] + H+ [periplasm] => Glycine [cytosol] + H+ [cytosol]. Glycine transport in via proton symport (periplasm), encoded by k141_25_64.
- Glycine [cytosol] <=> Glycine [periplasm]. Glycine transport via facillitated diffusion, encoded by k141_39_32.
- ATP [cytosol] + Reduced glutathione [cytosol] + H2O [cytosol] => ADP [cytosol] + Reduced glutathione [periplasm] + H+ [cytosol] + Phosphate [cytosol]. Glutathione export via ABC system (cytoplasm to periplasm), encoded by k141_25_58 or k141_39_90 or k141_42_14 or (k141_39_90 and k141_43_44).
- ATP [cytosol] + Reduced glutathione [periplasm] + H2O [cytosol] => ADP [cytosol] + Reduced glutathione [cytosol] + H+ [cytosol] + Phosphate [cytosol]. Reduced glutathione via ABC system (periplasm), encoded by (k141_26_117 and k141_26_148 and k141_26_149) or (k141_26_117 and k141_26_147 and k141_26_148 and k141_26_149) or (k141_26_117 and k141_26_148 and k141_26_149 and k141_39_57).
- H+ [periplasm] + Lactose [cytosol] => H+ [cytosol] + Lactose [periplasm]. Lactose transport via proton aniport (periplasm), encoded by k141_20_58 or k141_26_79.
- H+ [periplasm] + Lactose [periplasm] => H+ [cytosol] + Lactose [cytosol]. Lactose transport via proton symport (periplasm), encoded by k141_26_38.
- H+ [periplasm] + Melibiose [periplasm] => H+ [cytosol] + Melibiose [cytosol]. Melibiose transport in via symport (periplasm), encoded by k141_44_8.
- H+ [periplasm] + Melibiose [cytosol] => H+ [cytosol] + Melibiose [periplasm]. Melibiose transport in via antiport (periplasm), encoded by k141_20_58 or k141_26_79.
- Manganese [cytosol] => Manganese [periplasm]. Manganese transport in via permease (no H+), encoded by k141_39_61.
- H+ [periplasm] + Manganese [periplasm] => H+ [cytosol] + Manganese [cytosol]. Manganese (Mn+2) transport in via proton symport (periplasm), encoded by k141_31_182 or k141_39_98.
- ATP [cytosol] + H2O [cytosol] + Protoheme [periplasm] => ADP [cytosol] + H+ [cytosol] + Protoheme [cytosol] + Phosphate [cytosol]. Protoheme transport via ABC system  periplasm to cytosol, encoded by k141_46_74.
- ATP [cytosol] + H2O [cytosol] + Protoheme [cytosol] => ADP [cytosol] + H+ [cytosol] + Protoheme [periplasm] + Phosphate [cytosol]. Protoheme transport via ABC system (periplasm) (EC 3.6.3.41), no gene assigned.
- H+ [periplasm] + L-Phenylalanine [periplasm] => H+ [cytosol] + L-Phenylalanine [cytosol]. L-phenylalanine reversible transport via proton symport (periplasm), encoded by k141_25_115 or k141_25_77.
- L-Phenylalanine [cytosol] => L-Phenylalanine [periplasm]. L-phenylalanine transport out (periplasm), encoded by k141_25_115.
- ATP [cytosol] + H2O [cytosol] + Spermidine [periplasm] => ADP [cytosol] + H+ [cytosol] + Phosphate [cytosol] + Spermidine [cytosol]. Spermidine transport via ABC system (periplasm) (EC 3.6.3.31), encoded by k141_38_24 or k141_45_339 or (k141_1_5 and k141_45_339).
- H+ [periplasm] + Spermidine [cytosol] => H+ [cytosol] + Spermidine [periplasm]. Spermidine transport out via proton antiport (periplasm), no gene assigned.
- H+ [periplasm] + L-Tryptophan [periplasm] => H+ [cytosol] + L-Tryptophan [cytosol]. L-tryptophan reversible transport via proton symport (periplasm), encoded by k141_25_115 or k141_25_77.
- L-Tryptophan [cytosol] => L-Tryptophan [periplasm]. L-tryptophan transport out (periplasm), encoded by k141_25_115.
- H+ [periplasm] + L-Tyrosine [periplasm] => H+ [cytosol] + L-Tyrosine [cytosol]. L-tyrosine reversible transport via proton symport (periplasm), encoded by k141_25_115 or k141_25_77.
- L-Tyrosine [cytosol] => L-Tyrosine [periplasm]. L-tyrosine transport out (periplasm), encoded by k141_25_115.